Phenylalanine, tyrosine and tryptophan biosynthesis in Duganella sp. CF402
Subsystem of Duganella_sp_CF402 (ranjanpornl/smetana_tests), a genome-scale metabolic model of Duganella sp. CF402. It holds 6 reactions and 3 genes.
The model file names no subsystems; reactions are grouped by the subsystem or pathway that their identifiers have in BiGG, VMH, KEGG or MetaCyc, so a group may be only a fragment of its pathway.

1. Prephenate transaminase
   L-Glutamate + H+ + Prephenate <-> L-Arogenate + 2-Oxoglutarate  (cytosol)
   Genes: Ga0066743_2194 or Ga0066743_4056

2. C4HP
   3-(4-Hydroxyphenyl)pyruvate + H+ <-> 4-Hydroxyphenylacetaldehyde + CO2  (cytosol)

3. Phenylalanine racemase
   L-Phenylalanine <-> D-phenylalanine + 2 H+  (cytosol)

4. QSDH
   Pyrroloquinoline-quinone + Shikimate <-> 3-Dehydroshikimate + Reduced pyrroloquinoline-quinone  (cytosol)

5. Quinate dehydrogenase  pyrroloquinoline quinone, EC 1.1.5.8, 1.1.99.25
   Pyrroloquinoline-quinone + Quinate <-> 3-Dehydroquinate + Reduced pyrroloquinoline-quinone  (cytosol)

6. Quinate dehydrogenase  NADP
   NADP+ + Quinate <-> 3-Dehydroquinate + H+ + NADPH  (cytosol)
   Genes: Ga0066743_1776

Genes: Ga0066743_2194, Ga0066743_4056, Ga0066743_1776